Ubiquinone and other terpenoid-quinone biosynthesis in Bacillus cereus FRI-35
Subsystem of Path2Models BMID000000142360, a genome-scale metabolic model of Bacillus cereus FRI-35. It holds 18 reactions and 17 genes.
The model assigns no subsystems; reactions are grouped by the KEGG pathway of their KEGG reaction, so a group may be only a fragment of its pathway. Arrows are two-way because the pipeline did not curate directions.

reaction | equation | compartment | EC | gene rule | PMID
MNXR32993_i: 4-(2-carboxyphenyl)-4-oxobutanoyl-CoA dehydratase (cyclizing) | H2O + 1,4-dihydroxy-2-naphthoyl-CoA(4-) <=> H(+) + 4-(2'-carboxyphenyl)-4-oxobutyryl-CoA | intracellular | 4.1.3.36 | BCK_10870 | -
MNXR33936_i: O-Succinylbenzoate:CoA ligase (AMP-forming) | diphosphate(3-) + AMP + 4-(2'-carboxyphenyl)-4-oxobutyryl-CoA <=> CoA + 2-succinatobenzoate + ATP | intracellular | 6.2.1.26 | BCK_10875 | -
MNXR4945_i: (1R,6R)-6-hydroxy-2-succinylcyclohexa-2,4-diene-1-carboxylate hydrolyase (2-succinylbenzoate-forming) | 2-succinatobenzoate + H2O <=> (1R,6R)-2-(3-carboxylatopropanoyl)-6-hydroxycyclohexa-2,4-diene-1-carboxylate | intracellular | 4.2.1.113 | BCK_10880 | -
MNXR57288_i: 2-succinyl-6-hydroxy-2,4-cyclohexadiene-1-carboxylate synthase | (1R,6R)-2-(3-carboxylatopropanoyl)-6-hydroxycyclohexa-2,4-diene-1-carboxylate + pyruvate <=> 2-succinyl-5-enolpyruvyl-6-hydroxy-3-cyclohexene-1-carboxylate | intracellular | 4.2.99.20 | BCK_10865 | -
MNXR57284_i: 2-succinyl-5-enolpyruvyl-6-hydroxy-3-cyclohexene-1-carboxylate synthase | H(+) + 2-oxoglutarate + isochorismate(2-) <=> CO(2) + 2-succinyl-5-enolpyruvyl-6-hydroxy-3-cyclohexene-1-carboxylate | intracellular | 2.2.1.9 | BCK_10860 | -
MNXR120_i: 4-Hydroxyphenylpyruvate:oxygen oxidoreductase (hydroxylating,decarboxylating) | CO(2) + homogentisate <=> 3-(4-hydroxyphenyl)pyruvate + dioxygen | intracellular | 1.13.11.27 | BCK_06715 | -
MNXR32524_i: L-tyrosine:2-oxoglutarate aminotransferase | 2-oxoglutarate + L-tyrosine zwitterion <=> 3-(4-hydroxyphenyl)pyruvate + L-glutamate | intracellular | 2.6.1.1, 2.6.1.5, 2.6.1.57, 2.6.1.9 | BCK_00650 or BCK_00785 or BCK_20125 | -
MNXR18370_i: 2-polyprenylphenol,NADPH:oxygen oxidoreductase (6-hydroxylating) | H2O + NADP(+) + 2-Polyprenyl-6-hydroxyphenol <=> H(+) + dioxygen + 2-Polyprenylphenol + NADPH | intracellular | - | BCK_11400 | -
MNXR15867_i: R04987 | 3-(all-trans-octaprenyl)benzene-1,2-diol + H2O + NADP(+) <=> H(+) + 2-octaprenylphenol + dioxygen + NADPH | intracellular | 1.14.13.- | BCK_11400 | -
MNXR59899_i: all-trans-polyprenyl diphosphate:1,4-dihydroxy-2-naphthoate polyprenyltransferase | 1,4-dihydroxy-2-naphthoate + all-trans-Octaprenyl diphosphate <=> diphosphate(3-) + CO(2) + 2-Demethylmenaquinone | intracellular | 2.5.1.74 | BCK_10850 or BCK_19200 | -
MNXR59755_i: S-adenosyl-L-methione:demethylmenaquinone methyltransferase | H(+) + S-adenosyl-L-homocysteine + Menaquinone <=> S-adenosyl-L-methionine + 2-Demethylmenaquinone | intracellular | 2.1.1.163 | BCK_00810 | -
MNXR60302_i: R06859 | H(+) + Phylloquinone + S-adenosyl-L-homocysteine <=> S-adenosyl-L-methionine + demethylphylloquinone | intracellular | 2.1.1.163 | BCK_00810 | -
MNXR60301_i: R06858 | 1,4-dihydroxy-2-naphthoate + Phytyl diphosphate <=> diphosphate(3-) + CO(2) + demethylphylloquinone | intracellular | 2.5.1.- | BCK_10850 or BCK_19200 | -
MNXR60917_i: R08774 | S-adenosyl-L-homocysteine + 2-Polyprenyl-3-methyl-6-methoxy-1,4-benzoquinone <=> S-adenosyl-L-methionine + 2-Polyprenyl-6-methoxy-1,4-benzoquinone | intracellular | 2.1.1.201 | BCK_00810 | -
MNXR56039_i: methyltransferase | H(+) + S-adenosyl-L-homocysteine + 2-Octaprenyl-3-methyl-6-methoxy-1,4-benzoquinone <=> S-adenosyl-L-methionine + 6-methoxy-2-octaprenyl-1,4-benzoquinone | intracellular | 2.1.1.163, 2.1.1.201 | BCK_00810 | -
MNXR3070_i: chorismate hydroxymutase | chorismate(2-) <=> isochorismate(2-) | intracellular | 5.4.4.2, 5.4.99.6 | BCK_10855 or BCK_23070 | -
MNXR59431_i: NADH:menaquinone oxidoreductase | H(+) + NADH(2-) + Menaquinone <=> NAD(+) + Menaquinol | intracellular | 1.6.5.2 | BCK_10480 or BCK_18605 | -
MNXR56398_i: NADH:phylloquinone oxidoreductase | H(+) + NADH(2-) + Phylloquinone <=> phyllohydroquinone + NAD(+) | intracellular | 1.6.5.2 | BCK_10480 or BCK_18605 | -

Genes: BCK_10865, BCK_10870, BCK_10875, BCK_10880, BCK_10860, BCK_11400, BCK_10855, BCK_23070, BCK_06715, BCK_00810, BCK_10850, BCK_19200, BCK_10480, BCK_18605, BCK_00650, BCK_00785, BCK_20125